One subsystem of 28118.6 (emmamglass/PATHGENN), a genome-scale metabolic model of Odoribacter splanchnicus: 6 reactions and 10 genes.
The model file names no subsystems; reactions are grouped by the subsystem or pathway that their identifiers have in BiGG, VMH, KEGG or MetaCyc, so a group may be only a fragment of its pathway.
Identifiers like hmn:HM131_02660 are KEGG genes, often of other species, which seem to stand in for this genome's matching genes.

- Phosphatidylglycerol + Diglucosyl-diacylglycerol <-> Glycerophosphoglycoglycerolipid + 1,2-Diacyl-sn-glycerol in the cytosol. Phosphatidylglycerol:Membrane-Derived-Oligosaccharide-D-Glucose Glycerophosphotransferase (EC 2.7.8.20), encoded by hmn:HM131_02660 or pprt:ET464_17830 or bsed:DN745_03545.
- UDP-glucose + 1,2-Diacyl-sn-glycerol <-> Glcbeta1->3acyl2Gro + UDP in the cytosol. UDPglucose:1,2-diacylglycerol 3-D-glucosyltransferase (EC 2.4.1.157, 2.4.1.336), encoded by ark:D6B99_08330.
- ATP + 1,2-Diacyl-sn-glycerol <-> 1,2-diacyl-sn-glycerol 3-phosphate + ADP + H+ in the cytosol. ATP:1,2-diacylglycerol 3-phosphotransferase (EC 2.7.1.107), encoded by apr:Apre_0330 or fll:EI427_04450 or osp:Odosp_1574.
- H2O + 1,2-diacyl-sn-glycerol 3-phosphate <-> Phosphate + 1,2-Diacyl-sn-glycerol in the cytosol. 1,2-Diacyl-sn-glycerol 3-phosphate phosphohydrolase (EC 3.1.3.4, 3.1.3.81), encoded by hax:BALOs_0992.
- ATP + Glycerol <-> ADP + H+ + Glycerol-3-phosphate in the cytosol. ATP:glycerol 3-phosphotransferase (EC 2.7.1.30), encoded by osp:Odosp_3322.
- 2,3-Di-O-acyl-1-O-(6-O-alpha-D-galactosyl-beta-D-galactosyl)-D- glycerol + H2O <-> MGDG + alpha-D-Galactose in the cytosol. Digalactosyl-diacylglycerol galactohydrolase (EC 3.2.1.22), encoded by pep:AQ505_11245.

Subsystem: Glycerolipid metabolism